AGORA2 Escherichia coli DEC4B: Primary amine metabolism
Organism: Escherichia coli DEC4B
3 reactions and 4 genes.

1. Octopamine hydro-lyase (deaminating)
   p-Hydroxyphenylethanolamine <-> (4-hydroxyphenyl)acetaldehyde + Ammonium  (cytosol)
   Genes: BC31_RS12750 or WP_000174589.1

2. NADH:trimethylamine-N-oxide oxidoreductase, irreversible
   Flavin adenine dinucleotide oxidized + Water + trimethylamine -> Flavin adenine dinucleotide reduced + proton + Trimethylamine N-oxide  (cytosol)
   Genes: BC31_RS21000 or BC31_RS15440

3. NADH:trimethylamine-N-oxide oxidorductase, irreversible
   2 proton + Nicotinamide adenine dinucleotide - reduced + Trimethylamine N-oxide -> Water + Nicotinamide adenine dinucleotide + trimethylamine  (cytosol)
   Genes: BC31_RS15440 or BC31_RS21000